SRR9220458.asm1 (Gibbons-Lab/2021_microbiome_course_data): Glycerophospholipid metabolism
Organism: an organism or community that the file does not name
108 reactions and 16 genes.
The model file names no subsystems; reactions are grouped by the subsystem or pathway that their identifiers have in BiGG, VMH, KEGG or MetaCyc, so a group may be only a fragment of its pathway.

- 2-Acyl-sn-glycero-3-phosphoethanolamine (n-C14:0) + ATP + Tetradecanoate (n-C14:0) -> AMP + Phosphatidylethanolamine (ditetradecanoyl, n-C14:0) + Diphosphate in the cytosol. 2-acyl-glycerophospho-ethanolamine acyltransferase (n-C14:0), encoded by k141_226_38.
- 2-Acyl-sn-glycero-3-phosphoethanolamine (n-C16:0) + ATP + Hexadecanoate (n-C16:0) -> AMP + Phosphatidylethanolamine (dihexadecanoyl, n-C16:0) + Diphosphate in the cytosol. 2-acyl-glycerophospho-ethanolamine acyltransferase (n-C16:0) (EC 2.3.1.40), encoded by k141_226_38.
- 2-Acyl-sn-glycero-3-phosphoethanolamine (n-C18:0) + ATP + Octadecanoate (n-C18:0) -> AMP + Phosphatidylethanolamine (dioctadecanoyl, n-C18:0) + Diphosphate in the cytosol. 2-acyl-glycerophospho-ethanolamine acyltransferase (n-C18:0) (EC 2.3.1.40), encoded by k141_226_38.
- 2-Acyl-sn-glycero-3-phosphoethanolamine (n-C18:1) + ATP + Octadecenoate (n-C18:1) -> AMP + Phosphatidylethanolamine (dioctadec-11-enoyl, n-C18:1) + Diphosphate in the cytosol. 2-acyl-glycerophospho-ethanolamine acyltransferase (n-C18:1), encoded by k141_226_38.
- Dodecanoyl-ACP (n-C12:0ACP) + H+ + Phosphate -> Acyl carrier protein + Dodecanoly-phosphate (n-C12:0) in the cytosol. Acyl-(acyl carrier protein):phosphate acyltransferase (C12:0), encoded by k141_178_19 or k141_79_29 or (k141_178_19 and k141_79_29).
- Dodecanoly-phosphate (n-C12:0) + Glycerol 3-phosphate -> 1-dodecanoyl-sn-glycerol 3-phosphate + H+ + Phosphate in the cytosol. Acyl-phosphate:glycerol-3-phosphate acyltransferase (C12:0), encoded by k141_567_68.
- 1-dodecanoyl-sn-glycerol 3-phosphate + Dodecanoyl-ACP (n-C12:0ACP) -> Acyl carrier protein + 1,2-didodecanoyl-sn-glycerol 3-phosphate in the cytosol. 1-tetradecanoyl-sn-glycerol 3-phosphate O-acyltransferase (n-C12:0) (EC 2.3.1.51), encoded by k141_463_3.
- CTP + H+ + 1,2-didodecanoyl-sn-glycerol 3-phosphate -> CDP-1,2-didodecanoylglycerol + Diphosphate in the cytosol. CDP-diacylglycerol synthetase (n-C12:0) (EC 2.7.7.41), encoded by k141_378_42 or k141_77_1.
- CDP-1,2-didodecanoylglycerol + Glycerol 3-phosphate -> CMP + H+ + Phosphatidylglycerophosphate (didodecanoyl, n-C12:0) in the cytosol. Phosphatidylglycerol synthase (n-C12:0) (EC 2.7.8.5), encoded by k141_565_35.
- H2O + Phosphatidylglycerophosphate (didodecanoyl, n-C12:0) -> Phosphatidylglycerol (didodecanoyl, n-C12:0) + Phosphate in the cytosol. Phosphatidylglycerol phosphate phosphatase (n-C14:0) (EC 3.1.3.27), encoded by k141_46_12.
- CDP-1,2-didodecanoylglycerol + L-Serine -> CMP + H+ + Phosphatidylserine (didodecanoyl, n-C12:0) in the cytosol. Phosphatidylserine syntase (n-C12:0) (EC 2.7.8.8), encoded by k141_637_14.
- H+ + Phosphatidylserine (didodecanoyl, n-C12:0) -> CO2 + Phosphatidylethanolamine (didodecanoyl, n-C12:0) in the cytosol. Phosphatidylserine decarboxylase (n-C12:0) (EC 4.1.1.65), encoded by k141_637_13.
- H+ + Phosphate + Cis-tetradec-7-enoyl-[acyl-carrier protein] (n-C14:1) -> Acyl carrier protein + Tetradecanoyl-phosphate (n-C14:1) in the cytosol. Acyl-(acyl carrier protein):phosphate acyltransferase (C14:1), encoded by k141_178_19 or k141_79_29 or (k141_178_19 and k141_79_29).
- Glycerol 3-phosphate + Tetradecanoyl-phosphate (n-C14:1) -> 1-tetradec-7-enoyl-sn-glycerol 3-phosphate + H+ + Phosphate in the cytosol. Acyl-phosphate:glycerol-3-phosphate acyltransferase (C14:1), encoded by k141_567_68.
- 1-tetradec-7-enoyl-sn-glycerol 3-phosphate + Cis-tetradec-7-enoyl-[acyl-carrier protein] (n-C14:1) -> Acyl carrier protein + 1,2-ditetradec-7-enoyl-sn-glycerol 3-phosphate in the cytosol. 1-tetradec-7-enoyl-sn-glycerol 3-phosphate O-acyltransferase (n-C14:1) (EC 2.3.1.51), no gene assigned.
- CTP + H+ + 1,2-ditetradec-7-enoyl-sn-glycerol 3-phosphate -> CDP-1,2-ditetradec-7-enoylglycerol + Diphosphate in the cytosol. CDP-diacylglycerol synthetase (n-C14:1) (EC 2.7.7.41), encoded by k141_77_1.
- CDP-1,2-ditetradec-7-enoylglycerol + Glycerol 3-phosphate -> CMP + H+ + Phosphatidylglycerophosphate (ditetradec-7-enoyl, n-C14:1) in the cytosol. Phosphatidylglycerol synthase (n-C14:1), encoded by k141_565_35.
- H2O + Phosphatidylglycerophosphate (ditetradec-7-enoyl, n-C14:1) -> Phosphatidylglycerol (ditetradec-7-enoyl, n-C14:1) + Phosphate in the cytosol. Phosphatidylglycerol phosphate phosphatase (n-C14:1), encoded by k141_46_12.
- CDP-1,2-ditetradec-7-enoylglycerol + L-Serine -> CMP + H+ + Phosphatidylserine (ditetradec-7-enoyl, n-C14:1) in the cytosol. Phosphatidylserine syntase (n-C14:1), encoded by k141_637_14.
- H+ + Phosphatidylserine (ditetradec-7-enoyl, n-C14:1) -> CO2 + Phosphatidylethanolamine (ditetradec-7-enoyl, n-C14:1) in the cytosol. Phosphatidylserine decarboxylase (n-C14:1), encoded by k141_637_13.
- H2O + 1,2-ditetradec-7-enoyl-sn-glycerol 3-phosphate -> 1,2-Diacyl-sn-glycerol (ditetradec-7-enoyl, n-C14:1) + Phosphate in the cytosol. Phosphatidate phosphatase (n-C14:1), encoded by k141_46_12.
- 1,2-Diacyl-sn-glycerol (ditetradec-7-enoyl, n-C14:1) + ATP -> ADP + H+ + 1,2-ditetradec-7-enoyl-sn-glycerol 3-phosphate in the cytosol. Diacylglycerol kinase (n-C14:1), no gene assigned.
- H+ + Cis-hexadec-9-enoyl-[acyl-carrier protein] (n-C16:1) + Phosphate -> Acyl carrier protein + Hexadecanoyl-phosphate (n-C16:1) in the cytosol. Acyl-(acyl carrier protein):phosphate acyltransferase (C16:1), encoded by k141_178_19 or k141_79_29 or (k141_178_19 and k141_79_29).
- Glycerol 3-phosphate + Hexadecanoyl-phosphate (n-C16:1) -> 1-hexadec-9-enoyl-sn-glycerol 3-phosphate + H+ + Phosphate in the cytosol. Acyl-phosphate:glycerol-3-phosphate acyltransferase (C16:1), encoded by k141_567_68.
- 1-hexadec-9-enoyl-sn-glycerol 3-phosphate + Cis-hexadec-9-enoyl-[acyl-carrier protein] (n-C16:1) -> Acyl carrier protein + 1,2-dihexadec-9-enoyl-sn-glycerol 3-phosphate in the cytosol. 1-hexadec-7-enoyl-sn-glycerol 3-phosphate O-acyltransferase (n-C16:1) (EC 2.3.1.51), encoded by k141_463_3.
- CTP + H+ + 1,2-dihexadec-9-enoyl-sn-glycerol 3-phosphate -> CDP-1,2-dihexadec-9-enoylglycerol + Diphosphate in the cytosol. CDP-diacylglycerol synthetase (n-C16:1) (EC 2.7.7.41), encoded by k141_378_42 or k141_77_1.
- CDP-1,2-dihexadec-9-enoylglycerol + Glycerol 3-phosphate -> CMP + H+ + Phosphatidylglycerophosphate (dihexadec-9-enoyl, n-C16:1) in the cytosol. Phosphatidylglycerol synthase (n-C16:1) (EC 2.7.8.5), encoded by k141_565_35.
- H2O + Phosphatidylglycerophosphate (dihexadec-9-enoyl, n-C16:1) -> Phosphatidylglycerol (dihexadec-9-enoyl, n-C16:1) + Phosphate in the cytosol. Phosphatidylglycerol phosphate phosphatase (n-C16:1) (EC 3.1.3.27), encoded by k141_46_12.
- CDP-1,2-dihexadec-9-enoylglycerol + L-Serine -> CMP + H+ + Phosphatidylserine (dihexadec-9-enoyl, n-C16:1) in the cytosol. Phosphatidylserine syntase (n-C16:1) (EC 2.7.8.8), encoded by k141_637_14.
- H+ + Phosphatidylserine (dihexadec-9-enoyl, n-C16:1) -> CO2 + Phosphatidylethanolamine (dihexadec-9enoyl, n-C16:1) in the cytosol. Phosphatidylserine decarboxylase (n-C16:1) (EC 4.1.1.65), encoded by k141_637_13.
- 1,2-Diacyl-sn-glycerol (dihexadec-9-enoyl, n-C16:1) + ATP -> ADP + H+ + 1,2-dihexadec-9-enoyl-sn-glycerol 3-phosphate in the cytosol. Diacylglycerol kinase (n-C16:1), no gene assigned.
- Dihydroxyacetone phosphate + H+ + Nicotinamide adenine dinucleotide - reduced <-> Glycerol 3-phosphate + Nicotinamide adenine dinucleotide in the cytosol. Glycerol 3 phosphate dehydrogenase  NAD (EC 1.1.1.8, 1.1.1.94), encoded by k141_567_67.
- Dodecanoyl-ACP (n-C12:0ACP) + Glycerol 3-phosphate -> 1-dodecanoyl-sn-glycerol 3-phosphate + Acyl carrier protein in the cytosol. Glycerol-3-phosphate acyltransferase (C12:0) (EC 2.3.1.15), encoded by k141_178_19 or k141_79_29.
- Glycerol 3-phosphate + Cis-tetradec-7-enoyl-[acyl-carrier protein] (n-C14:1) -> 1-tetradec-7-enoyl-sn-glycerol 3-phosphate + Acyl carrier protein in the cytosol. Glycerol-3-phosphate acyltransferase (C14:1) (EC 2.3.1.15), encoded by k141_79_29.
- Glycerol 3-phosphate + Cis-hexadec-9-enoyl-[acyl-carrier protein] (n-C16:1) -> 1-hexadec-9-enoyl-sn-glycerol 3-phosphate + Acyl carrier protein in the cytosol. Glycerol-3-phosphate acyltransferase (C16:1) (EC 2.3.1.15), encoded by k141_178_19 or k141_79_29.
- CDP-1,2-ditetradecanoylglycerol + Glycerol 3-phosphate -> CMP + H+ + Phosphatidylglycerophosphate (ditetradecanoyl, n-C14:0) in the cytosol. Phosphatidylglycerol synthase (n-C14:0), encoded by k141_565_35.
- H2O + Phosphatidylglycerophosphate (ditetradecanoyl, n-C14:0) -> Phosphatidylglycerol (ditetradecanoyl, n-C14:0) + Phosphate in the cytosol. Phosphatidylglycerol phosphate phosphatase (n-C14:0), encoded by k141_46_12.
- CDP-1,2-dihexadecanoylglycerol + Glycerol 3-phosphate -> CMP + H+ + Phosphatidylglycerophosphate (dihexadecanoyl, n-C16:0) in the cytosol. Phosphatidylglycerol synthase (n-C16:0) (EC 2.7.8.5), encoded by k141_565_35.
- H2O + Phosphatidylglycerophosphate (dihexadecanoyl, n-C16:0) -> Phosphatidylglycerol (dihexadecanoyl, n-C16:0) + Phosphate in the cytosol. Phosphatidylglycerol phosphate phosphatase (n-C16:0) (EC 3.1.3.27), encoded by k141_46_12.
- 2 Phosphatidylglycerol (dihexadecanoyl, n-C16:0) <-> Cardiolipin (tetrahexadecanoyl, n-C16:0) + Glycerol in the cytosol. Cardiolipin synthase (n-C16:0), encoded by k141_565_45.
- CDP-1,2-dihexadecanoylglycerol + Phosphatidylglycerol (dihexadecanoyl, n-C16:0) <-> Cardiolipin (tetrahexadecanoyl, n-C16:0) + CMP + H+ in the cytosol. CLS, no gene assigned.
- CDP-1,2-dioctadecanoylglycerol + Glycerol 3-phosphate -> CMP + H+ + Phosphatidylglycerophosphate (dioctadecanoyl, n-C18:0) in the cytosol. Phosphatidylglycerol synthase (n-C18:0) (EC 2.7.8.5), encoded by k141_565_35.
- H2O + Phosphatidylglycerophosphate (dioctadecanoyl, n-C18:0) -> Phosphatidylglycerol (dioctadecanoyl, n-C18:0) + Phosphate in the cytosol. Phosphatidylglycerol phosphate phosphatase (n-C18:0) (EC 3.1.3.27), encoded by k141_46_12.
- CDP-1,2-dioctadec-11-enoylglycerol + Glycerol 3-phosphate -> CMP + H+ + Phosphatidylglycerophosphate (dioctadec-11-enoyl, n-C18:1) in the cytosol. Phosphatidylglycerol synthase (n-C18:1) (EC 2.7.8.5), encoded by k141_565_35.
- H2O + Phosphatidylglycerophosphate (dioctadec-11-enoyl, n-C18:1) -> Phosphatidylglycerol (dioctadec-11-enoyl, n-C18:1) + Phosphate in the cytosol. Phosphatidylglycerol phosphate phosphatase (n-C18:1) (EC 3.1.3.27), encoded by k141_46_12.
- Sn-Glycero-3-phosphocholine + H2O -> Choline + Glycerol 3-phosphate + H+ in the cytosol. Glycerophosphodiester phosphodiesterase (Glycerophosphocholine) (EC 3.1.4.2, 3.1.4.46), encoded by k141_81_15.
- Sn-Glycero-3-phosphocholine + H2O -> Choline + Glycerol 3-phosphate + H+ in the periplasm. Glycerophosphodiester phosphodiesterase (Glycerophosphocholine) (EC 3.1.4.2, 3.1.4.46), no gene assigned.
- Glycerophosphoserine + H2O -> Glycerol 3-phosphate + H+ + L-Serine in the cytosol. Glycerophosphodiester phosphodiesterase (Glycerophosphoserine) (EC 3.1.4.46), encoded by k141_81_15.
- Glycerophosphoglycerol + H2O -> Glycerol 3-phosphate + Glycerol + H+ in the cytosol. Glycerophosphodiester phosphodiesterase (Glycerophosphoglycerol) (EC 3.1.4.46), encoded by k141_81_15.
- Sn-Glycero-3-phospho-1-inositol + H2O -> Glycerol 3-phosphate + H+ + Myo-Inositol in the cytosol. Glycerophosphodiester phosphodiesterase (Glycerophosphoinositol) (EC 3.1.4.44), encoded by k141_81_15.
- 2-Acyl-sn-glycero-3-phosphoethanolamine (n-C14:1) + H2O -> Sn-Glycero-3-phosphoethanolamine + H+ + Tetradecenoate (n-C14:1) in the cytosol. Lysophospholipase L2 (2-acylglycerophosphoethanolamine, n-C14:1), no gene assigned.
- Sn-Glycero-3-phosphoethanolamine + H2O -> Ethanolamine + Glycerol 3-phosphate + H+ in the cytosol. Glycerophosphodiester phosphodiesterase (Glycerophosphoethanolamine) (EC 3.1.4.2, 3.1.4.46), encoded by k141_81_15.
- 2-Acyl-sn-glycero-3-phosphoethanolamine (n-C14:1) + ATP + Tetradecenoate (n-C14:1) -> AMP + Phosphatidylethanolamine (ditetradec-7-enoyl, n-C14:1) + Diphosphate in the cytosol. 2-acyl-glycerophospho-ethanolamine acyltransferase (n-C14:1), encoded by k141_226_38.
- 2-Acyl-sn-glycero-3-phosphoethanolamine (n-C16:1) + H2O -> Sn-Glycero-3-phosphoethanolamine + H+ + Hexadecenoate (n-C16:1) in the cytosol. Lysophospholipase L2 (2-acylglycerophosphoethanolamine, n-C16:1), no gene assigned.
- 2-Acyl-sn-glycero-3-phosphoglycerol (n-C16:1) + ATP + Hexadecenoate (n-C16:1) -> AMP + Phosphatidylglycerol (dihexadec-9-enoyl, n-C16:1) + Diphosphate in the cytosol. 2-acyl-glycerophospho-glycerol acyltransferase (n-C16:1), encoded by k141_226_38.
- H2O + Phosphatidylglycerophosphate (didodecanoyl, n-C12:0) -> Phosphatidylglycerol (didodecanoyl, n-C12:0) + Phosphate in the periplasm. Phosphatidylglycerol phosphate phosphatase (periplasm, n-C14:0) (EC 3.1.3.27), encoded by k141_46_12.
- 2 Phosphatidylglycerol (didodecanoyl, n-C12:0) <-> Cardiolipin (tetradodecanoyl, n-C12:0) + Glycerol in the periplasm. Cardiolipin synthase (periplasmic, n-C12:0), encoded by k141_565_45.
- Cardiolipin (tetradodecanoyl, n-C12:0) + H2O -> H+ + 1,2-didodecanoyl-sn-glycerol 3-phosphate + Phosphatidylglycerol (didodecanoyl, n-C12:0) in the periplasm. Cardiolipin hydrolase (periplasm, n-C12:0), no gene assigned.
- H2O + 1,2-didodecanoyl-sn-glycerol 3-phosphate -> 1-dodecanoyl-sn-glycerol 3-phosphate + Dodecanoate (n-C12:0) + H+ in the periplasm. Phospholipase A2 (phosphatidate, n-C12:0) (periplasm) (EC 3.1.1.4), no gene assigned.
- 1-dodecanoyl-sn-glycerol 3-phosphate + H2O -> Dodecanoate (n-C12:0) + Glycerol 3-phosphate + H+ in the periplasm. Lysophospholipase L1 (2-acylglycerophosphotidate, n-C12:0) (periplasm) (EC 3.1.1.5), no gene assigned.
- 2 Phosphatidylglycerol (ditetradecanoyl, n-C14:0) <-> Cardiolipin (tetratetradecanoyl, n-C14:0) + Glycerol in the periplasm. Cardiolipin synthase (periplasmic, n-C14:0), encoded by k141_565_45.
- Cardiolipin (tetratetradecanoyl, n-C14:0) + H2O -> H+ + 1,2-ditetradecanoyl-sn-glycerol 3-phosphate + Phosphatidylglycerol (ditetradecanoyl, n-C14:0) in the periplasm. Cardiolipin hydrolase (periplasm, n-C14:0), no gene assigned.
- H2O + 1,2-ditetradecanoyl-sn-glycerol 3-phosphate -> 1,2-Diacyl-sn-glycerol (ditetradecanoyl, n-C14:0) + Phosphate in the periplasm. Phosphatidate phosphatase (periplasmic, n-C14:0), encoded by k141_46_12.
- 2 Phosphatidylglycerol (ditetradec-7-enoyl, n-C14:1) <-> Cardiolipin (tetratetradec-7-enoyl, n-C14:1) + Glycerol in the periplasm. Cardiolipin synthase (periplasmic, n-C14:1), encoded by k141_565_45.
- Cardiolipin (tetratetradec-7-enoyl, n-C14:1) + H2O -> H+ + 1,2-ditetradec-7-enoyl-sn-glycerol 3-phosphate + Phosphatidylglycerol (ditetradec-7-enoyl, n-C14:1) in the periplasm. Cardiolipin hydrolase (periplasm, n-C14:1), no gene assigned.
- H2O + 1,2-ditetradec-7-enoyl-sn-glycerol 3-phosphate -> 1,2-Diacyl-sn-glycerol (ditetradec-7-enoyl, n-C14:1) + Phosphate in the periplasm. Phosphatidate phosphatase (periplasmic, n-C14:1), encoded by k141_46_12.
- 2 Phosphatidylglycerol (dihexadecanoyl, n-C16:0) <-> Cardiolipin (tetrahexadecanoyl, n-C16:0) + Glycerol in the periplasm. Cardiolipin synthase (periplasmic, n-C16:0), encoded by k141_565_45.
- Cardiolipin (tetrahexadecanoyl, n-C16:0) + H2O -> H+ + 1,2-dihexadecanoyl-sn-glycerol 3-phosphate + Phosphatidylglycerol (dihexadecanoyl, n-C16:0) in the periplasm. Cardiolipin hydrolase (periplasm, n-C16:0), no gene assigned.
- H2O + 1,2-dihexadecanoyl-sn-glycerol 3-phosphate -> 1,2-Diacyl-sn-glycerol (dihexadecanoyl, n-C16:0) + Phosphate in the periplasm. Phosphatidate phosphatase (periplasmic, n-C16:0) (EC 3.1.3.4), encoded by k141_46_12.
- 2 Phosphatidylglycerol (dihexadec-9-enoyl, n-C16:1) <-> Cardiolipin (tetrahexadec-9-enoyl, n-C16:1) + Glycerol in the periplasm. Cardiolipin synthase (periplasmic, n-C16:1), encoded by k141_565_45.
- Cardiolipin (tetrahexadec-9-enoyl, n-C16:1) + H2O -> H+ + 1,2-dihexadec-9-enoyl-sn-glycerol 3-phosphate + Phosphatidylglycerol (dihexadec-9-enoyl, n-C16:1) in the periplasm. Cardiolipin hydrolase (periplasm, n-C16:1), no gene assigned.
- H2O + 1,2-dihexadec-9-enoyl-sn-glycerol 3-phosphate -> 1,2-Diacyl-sn-glycerol (dihexadec-9-enoyl, n-C16:1) + Phosphate in the periplasm. Phosphatidate phosphatase (periplasmic, n-C16:1), encoded by k141_46_12.
- H2O + 1,2-dihexadec-9-enoyl-sn-glycerol 3-phosphate -> 1-hexadec-9-enoyl-sn-glycerol 3-phosphate + H+ + Hexadecenoate (n-C16:1) in the periplasm. Phospholipase A2 (phosphatidate, n-C16:1) (periplasm), no gene assigned.
- 1-hexadec-9-enoyl-sn-glycerol 3-phosphate + H2O -> Glycerol 3-phosphate + H+ + Hexadecenoate (n-C16:1) in the periplasm. Lysophospholipase L1 (2-acylglycerophosphotidate, n-C16:1) (periplasm), no gene assigned.
- H2O + Phosphatidylglycerol (dihexadec-9-enoyl, n-C16:1) -> 2-Acyl-sn-glycero-3-phosphoglycerol (n-C16:1) + H+ + Hexadecenoate (n-C16:1) in the periplasm. Phospholipase A1 (phosphatidylglycerol, n-C16:1) (periplasm), no gene assigned.
- 2 Phosphatidylglycerol (dioctadecanoyl, n-C18:0) <-> Cardiolipin (tetraoctadecanoyl, n-C18:0) + Glycerol in the periplasm. Cardiolipin synthase (periplasmic, n-C18:0), encoded by k141_565_45.
- Cardiolipin (tetraoctadecanoyl, n-C18:0) + H2O -> H+ + 1,2-dioctadecanoyl-sn-glycerol 3-phosphate + Phosphatidylglycerol (dioctadecanoyl, n-C18:0) in the periplasm. Cardiolipin hydrolase (periplasm, n-C18:0), no gene assigned.
- H2O + 1,2-dioctadecanoyl-sn-glycerol 3-phosphate -> 1,2-Diacyl-sn-glycerol (dioctadecanoyl, n-C18:0) + Phosphate in the periplasm. Phosphatidate phosphatase (periplasmic, n-C18:0), encoded by k141_46_12.
- 2 Phosphatidylglycerol (dioctadec-11-enoyl, n-C18:1) <-> Cardiolipin (tetraoctadec-11-enoyl, n-C18:1) + Glycerol in the periplasm. Cardiolipin synthase (periplasmic, n-C18:1), encoded by k141_565_45.
- Cardiolipin (tetraoctadec-11-enoyl, n-C18:1) + H2O -> H+ + 1,2-dioctadec-11-enoyl-sn-glycerol 3-phosphate + Phosphatidylglycerol (dioctadec-11-enoyl, n-C18:1) in the periplasm. Cardiolipin hydrolase (periplasm, n-C18:1), no gene assigned.
- H2O + 1,2-dioctadec-11-enoyl-sn-glycerol 3-phosphate -> 1,2-Diacyl-sn-glycerol (dioctadec-11-enoyl, n-C18:1) + Phosphate in the periplasm. Phosphatidate phosphatase (periplasmic, n-C18:1), encoded by k141_46_12.
- H2O + Phosphatidylglycerophosphate (ditetradecanoyl, n-C14:0) -> Phosphatidylglycerol (ditetradecanoyl, n-C14:0) + Phosphate in the periplasm. Phosphatidylglycerol phosphate phosphatase (periplasm, n-C14:0), encoded by k141_46_12.
- H2O + Phosphatidylglycerophosphate (ditetradec-7-enoyl, n-C14:1) -> Phosphatidylglycerol (ditetradec-7-enoyl, n-C14:1) + Phosphate in the periplasm. Phosphatidylglycerol phosphate phosphatase (periplasm, n-C14:1), encoded by k141_46_12.
- H2O + Phosphatidylglycerophosphate (dihexadecanoyl, n-C16:0) -> Phosphatidylglycerol (dihexadecanoyl, n-C16:0) + Phosphate in the periplasm. Phosphatidylglycerol phosphate phosphatase (periplasm, n-C16:0) (EC 3.1.3.27), encoded by k141_46_12.
- H2O + Phosphatidylglycerophosphate (dihexadec-9-enoyl, n-C16:1) -> Phosphatidylglycerol (dihexadec-9-enoyl, n-C16:1) + Phosphate in the periplasm. Phosphatidylglycerol phosphate phosphatase (periplasm, n-C16:1) (EC 3.1.3.27), encoded by k141_46_12.
- H2O + Phosphatidylglycerophosphate (dioctadecanoyl, n-C18:0) -> Phosphatidylglycerol (dioctadecanoyl, n-C18:0) + Phosphate in the periplasm. Phosphatidylglycerol phosphate phosphatase (periplasm, n-C18:0) (EC 3.1.3.27), encoded by k141_46_12.
- H2O + Phosphatidylglycerophosphate (dioctadec-11-enoyl, n-C18:1) -> Phosphatidylglycerol (dioctadec-11-enoyl, n-C18:1) + Phosphate in the periplasm. Phosphatidylglycerol phosphate phosphatase (periplasm, n-C18:1) (EC 3.1.3.27), encoded by k141_46_12.
- H2O + Phosphatidylethanolamine (ditetradecanoyl, n-C14:0) -> 2-Acyl-sn-glycero-3-phosphoethanolamine (n-C14:0) + H+ + Tetradecanoate (n-C14:0) in the periplasm. Phospholipase A1 (phosphatidylethanolamine, n-C14:0) (periplasm), no gene assigned.
- H2O + Phosphatidylethanolamine (ditetradec-7-enoyl, n-C14:1) -> 2-Acyl-sn-glycero-3-phosphoethanolamine (n-C14:1) + H+ + Tetradecenoate (n-C14:1) in the periplasm. Phospholipase A1 (phosphatidylethanolamine, n-C14:1) (periplasm), no gene assigned.
- H2O + Phosphatidylethanolamine (dihexadecanoyl, n-C16:0) -> 2-Acyl-sn-glycero-3-phosphoethanolamine (n-C16:0) + H+ + Hexadecanoate (n-C16:0) in the periplasm. Phospholipase A1 (phosphatidylethanolamine, n-C16:0) (periplasm) (EC 3.1.1.32), no gene assigned.
- H2O + Phosphatidylethanolamine (dihexadec-9enoyl, n-C16:1) -> 2-Acyl-sn-glycero-3-phosphoethanolamine (n-C16:1) + H+ + Hexadecenoate (n-C16:1) in the periplasm. Phospholipase A1 (phosphatidylethanolamine, n-C16:1) (periplasm), no gene assigned.
- H2O + Phosphatidylethanolamine (dioctadecanoyl, n-C18:0) -> 2-Acyl-sn-glycero-3-phosphoethanolamine (n-C18:0) + H+ + Octadecanoate (n-C18:0) in the periplasm. Phospholipase A1 (phosphatidylethanolamine, n-C18:0) (periplasm) (EC 3.1.1.32), no gene assigned.
- H2O + Phosphatidylethanolamine (dioctadec-11-enoyl, n-C18:1) -> 2-Acyl-sn-glycero-3-phosphoethanolamine (n-C18:1) + H+ + Octadecenoate (n-C18:1) in the periplasm. Phospholipase A1 (phosphatidylethanolamine, n-C18:1) (periplasm), no gene assigned.
- H2O + Phosphatidylethanolamine (didodecanoyl, n-C12:0) -> 1-Acyl-sn-glycero-3-phosphoethanolamine (n-C12:0) + Dodecanoate (n-C12:0) + H+ in the periplasm. Phospholipase A2 (phosphatidylethanolamine, n-C12:0) (periplasm), no gene assigned.
- 1-Acyl-sn-glycero-3-phosphoethanolamine (n-C12:0) + H2O -> Dodecanoate (n-C12:0) + Sn-Glycero-3-phosphoethanolamine + H+ in the periplasm. Lysophospholipase L1 (2-acylglycerophosphoethanolamine, n-C12:0) (periplasm), no gene assigned.
- 5 H+ + 3 Nicotinamide adenine dinucleotide - reduced + Sulfite -> 3 H2O + Hydrogen sulfide + 3 Nicotinamide adenine dinucleotide in the cytosol. Sulfite reductase, encoded by k141_347_14 and k141_358_30.
- 1,2-Diacyl-sn-glycerol (ditetradecanoyl, n-C14:0) + ATP -> ADP + H+ + 1,2-ditetradecanoyl-sn-glycerol 3-phosphate in the cytosol. Diacylglycerol kinase (n-C14:0), no gene assigned.
- CTP + H+ + 1,2-ditetradecanoyl-sn-glycerol 3-phosphate -> CDP-1,2-ditetradecanoylglycerol + Diphosphate in the cytosol. CDP-diacylglycerol synthetase (n-C14:0) (EC 2.7.7.41), encoded by k141_378_42 or k141_77_1.
- H2O + 1,2-ditetradecanoyl-sn-glycerol 3-phosphate -> 1,2-Diacyl-sn-glycerol (ditetradecanoyl, n-C14:0) + Phosphate in the cytosol. Phosphatidate phosphatase (n-C14:0), encoded by k141_46_12.
- 1,2-Diacyl-sn-glycerol (dihexadecanoyl, n-C16:0) + ATP -> ADP + H+ + 1,2-dihexadecanoyl-sn-glycerol 3-phosphate in the cytosol. Diacylglycerol kinase (n-C16:0) (EC 2.7.1.107), no gene assigned.
- CTP + H+ + 1,2-dihexadecanoyl-sn-glycerol 3-phosphate -> CDP-1,2-dihexadecanoylglycerol + Diphosphate in the cytosol. CDP-diacylglycerol synthetase (n-C16:0) (EC 2.7.7.41), encoded by k141_378_42 or k141_77_1.
- H2O + 1,2-dihexadecanoyl-sn-glycerol 3-phosphate -> 1,2-Diacyl-sn-glycerol (dihexadecanoyl, n-C16:0) + Phosphate in the cytosol. Phosphatidate phosphatase (n-C16:0) (EC 3.1.3.4), encoded by k141_46_12.
- 1,2-Diacyl-sn-glycerol (dioctadecanoyl, n-C18:0) + ATP -> ADP + H+ + 1,2-dioctadecanoyl-sn-glycerol 3-phosphate in the cytosol. Diacylglycerol kinase (n-C18:0), no gene assigned.
- CTP + H+ + 1,2-dioctadecanoyl-sn-glycerol 3-phosphate -> CDP-1,2-dioctadecanoylglycerol + Diphosphate in the cytosol. CDP-diacylglycerol synthetase (n-C18:0) (EC 2.7.7.41), encoded by k141_378_42 or k141_77_1.
- H2O + 1,2-dioctadecanoyl-sn-glycerol 3-phosphate -> 1,2-Diacyl-sn-glycerol (dioctadecanoyl, n-C18:0) + Phosphate in the cytosol. Phosphatidate phosphatase (n-C18:0), encoded by k141_46_12.
- 1,2-Diacyl-sn-glycerol (dioctadec-11-enoyl, n-C18:1) + ATP -> ADP + H+ + 1,2-dioctadec-11-enoyl-sn-glycerol 3-phosphate in the cytosol. Diacylglycerol kinase (n-C18:1), no gene assigned.
- CTP + H+ + 1,2-dioctadec-11-enoyl-sn-glycerol 3-phosphate -> CDP-1,2-dioctadec-11-enoylglycerol + Diphosphate in the cytosol. CDP-diacylglycerol synthetase (n-C18:1) (EC 2.7.7.41), encoded by k141_378_42 or k141_77_1.
- H2O + 1,2-dioctadec-11-enoyl-sn-glycerol 3-phosphate -> 1,2-Diacyl-sn-glycerol (dioctadec-11-enoyl, n-C18:1) + Phosphate in the cytosol. Phosphatidate phosphatase (n-C18:1), encoded by k141_46_12.